One subsystem of SRR9222354.asm1 (Gibbons-Lab/2021_microbiome_course_data), a genome-scale metabolic model of an organism or community that the file does not name: 5 reactions and 6 genes.
The model file names no subsystems; reactions are grouped by the subsystem or pathway that their identifiers have in BiGG, VMH, KEGG or MetaCyc, so a group may be only a fragment of its pathway.

- 4 Hydroxy 2 oxoglutarate <-> Glyoxylate + Pyruvate in the cytosol. 2-dehydro-3-deoxy-phosphogluconate aldolase (EC 4.1.3.16, 4.1.3.42), encoded by k79_16_14.
- Glyoxylate + H2O + NAD+ -> 2 H+ + NADH + Oxalate in the cytosol. Glyoxylate oxidase, encoded by k79_110_63 or k79_41_33.
- Glyoxylate + L-Serine <-> Glycine + Hydroxypyruvate in the cytosol. Serine-glyoxilate aminotransferase (EC 2.6.1.45), encoded by k79_83_2.
- Glycine + H2O + O2 -> Glyoxylate + Hydrogen peroxide + Ammonium in the cytosol. Glycine oxidase (EC 1.4.3.19, 1.4.3.3), encoded by k79_105_15.
- 2-Hydroxy-3-oxopropanoate + H+ + NADPH -> (R)-Glycerate + NADP+ in the cytosol. Tartronate semialdehyde reductase (NADP), encoded by k79_91_69.

Genes: k79_16_14, k79_110_63, k79_41_33, k79_105_15, k79_83_2, k79_91_69

Subsystem: Glyoxylate and dicarboxylate metabolism